A KEGG organism pathway
Organism: Mycobacterium spongiae (Prokaryotes > Bacteria > Actinomycetota > Mycobacterium) (part 2 of 8)
Derived from the reference map by orthology, which does not show that the pathway is active here.

Reaction sequence 5:
4. 5'-Phosphoribosyl-N-formylglycinamide <=> 2-(Formamido)-N1-(5'-phosphoribosyl)acetamidine. ATP + 5'-Phosphoribosyl-N-formylglycinamide + L-Glutamine + H2O <=> ADP + Orthophosphate + 2-(Formamido)-N1-(5'-phosphoribosyl)acetamidine + L-Glutamate (R04463, EC 6.3.5.3). Catalysed by phosphoribosylformylglycinamidine synthase subunit PurS: purS (F6B93_19750); phosphoribosylformylglycinamidine synthase subunit PurQ / glutaminase: purQ (F6B93_19745); phosphoribosylformylglycinamidine synthase subunit PurL: purL (F6B93_19655).
5. 2-(Formamido)-N1-(5'-phosphoribosyl)acetamidine <=> Aminoimidazole ribotide. ATP + 2-(Formamido)-N1-(5'-phosphoribosyl)acetamidine <=> ADP + Orthophosphate + Aminoimidazole ribotide (R04208, EC 6.3.3.1). Catalysed by phosphoribosylformylglycinamidine cyclo-ligase: F6B93_19585.
6. Aminoimidazole ribotide <=> 5-Carboxyamino-1-(5-phospho-D-ribosyl)imidazole. ATP + Aminoimidazole ribotide + HCO3- <=> ADP + Orthophosphate + 5-Carboxyamino-1-(5-phospho-D-ribosyl)imidazole (R07404, EC 6.3.4.18). Catalysed by 5-(carboxyamino)imidazole ribonucleotide synthase: F6B93_05400.
7. 5-Carboxyamino-1-(5-phospho-D-ribosyl)imidazole <=> 1-(5-Phospho-D-ribosyl)-5-amino-4-imidazolecarboxylate (R07405, EC 5.4.99.18). Catalysed by 5-(carboxyamino)imidazole ribonucleotide mutase: purE (F6B93_05405).
8. 1-(5-Phospho-D-ribosyl)-5-amino-4-imidazolecarboxylate <=> 1-(5'-Phosphoribosyl)-5-amino-4-(N-succinocarboxamide)-imidazole. ATP + 1-(5-Phospho-D-ribosyl)-5-amino-4-imidazolecarboxylate + L-Aspartate <=> ADP + Orthophosphate + 1-(5'-Phosphoribosyl)-5-amino-4-(N-succinocarboxamide)-imidazole (R04591, EC 6.3.2.6). Catalysed by phosphoribosylaminoimidazole-succinocarboxamide synthase: F6B93_19785.
9. 1-(5'-Phosphoribosyl)-5-amino-4-(N-succinocarboxamide)-imidazole <=> 1-(5'-Phosphoribosyl)-5-amino-4-imidazolecarboxamide. 1-(5'-Phosphoribosyl)-5-amino-4-(N-succinocarboxamide)-imidazole <=> Fumarate + 1-(5'-Phosphoribosyl)-5-amino-4-imidazolecarboxamide (R04559, EC 4.3.2.2). Catalysed by adenylosuccinate lyase: F6B93_19850.
10. 1-(5'-Phosphoribosyl)-5-amino-4-imidazolecarboxamide <=> 1-(5'-Phosphoribosyl)-5-formamido-4-imidazolecarboxamide. 10-Formyltetrahydrofolate + 1-(5'-Phosphoribosyl)-5-amino-4-imidazolecarboxamide <=> Tetrahydrofolate + 1-(5'-Phosphoribosyl)-5-formamido-4-imidazolecarboxamide (R04560, EC 2.1.2.3). Catalysed by phosphoribosylaminoimidazolecarboxamide formyltransferase / IMP cyclohydrolase: purH (F6B93_18310).
11. 1-(5'-Phosphoribosyl)-5-formamido-4-imidazolecarboxamide <=> IMP. IMP + H2O <=> 1-(5'-Phosphoribosyl)-5-formamido-4-imidazolecarboxamide (R01127, EC 3.5.4.10). Catalysed by phosphoribosylaminoimidazolecarboxamide formyltransferase / IMP cyclohydrolase: purH.

Reaction sequence 6:
1. beta-D-Glucose 6-phosphate <=> D-Glucono-1,5-lactone 6-phosphate. beta-D-Glucose 6-phosphate + NADP+ <=> D-Glucono-1,5-lactone 6-phosphate + NADPH + H+ (R02736, EC 1.1.1.363, 1.1.1.49). Catalysed by glucose-6-phosphate 1-dehydrogenase: F6B93_09335. Alternatively: beta-D-Glucose 6-phosphate + NAD+ <=> D-Glucono-1,5-lactone 6-phosphate + NADH + H+ (R10907, EC 1.1.1.363). Catalysed by glucose-6-phosphate 1-dehydrogenase: F6B93_09335.
2. D-Glucono-1,5-lactone 6-phosphate <=> 6-Phospho-D-gluconate. D-Glucono-1,5-lactone 6-phosphate + H2O <=> 6-Phospho-D-gluconate (R02035, EC 3.1.1.31). Catalysed by 6-phosphogluconolactonase: pgl (F6B93_09325).
3. 6-Phospho-D-gluconate <=> D-Ribulose 5-phosphate. 6-Phospho-D-gluconate + NADP+ <=> D-Ribulose 5-phosphate + CO2 + NADPH + H+ (R01528, EC 1.1.1.44). Catalysed by 6-phosphogluconate dehydrogenase: gndA (F6B93_11265), gnd (F6B93_17365). Alternatively: 6-Phospho-D-gluconate + NAD+ <=> D-Ribulose 5-phosphate + CO2 + NADH + H+ (R10221, EC 1.1.1.343). Catalysed by 6-phosphogluconate dehydrogenase: gndA, gnd.
4. D-Ribulose 5-phosphate <=> D-Xylulose 5-phosphate (R01529, EC 5.1.3.1). Catalysed by ribulose-phosphate 3-epimerase: rpe (F6B93_09130).
5. From the product of step 3: D-Ribulose 5-phosphate <=> D-Ribose 5-phosphate. D-Ribose 5-phosphate <=> D-Ribulose 5-phosphate (R01056, EC 5.3.1.6). Catalysed by ribose 5-phosphate isomerase B: F6B93_15590.
6. D-Ribose 5-phosphate + D-Xylulose 5-phosphate <=> Sedoheptulose 7-phosphate + D-Glyceraldehyde 3-phosphate. Sedoheptulose 7-phosphate + D-Glyceraldehyde 3-phosphate <=> D-Ribose 5-phosphate + D-Xylulose 5-phosphate (R01641, EC 2.2.1.1). Catalysed by transketolase: F6B93_09345.
7. Sedoheptulose 7-phosphate + D-Glyceraldehyde 3-phosphate <=> D-Erythrose 4-phosphate + D-Fructose 6-phosphate (R08575, EC 2.2.1.2). Catalysed by transaldolase: tal (F6B93_09340).
8. D-Erythrose 4-phosphate + D-Xylulose 5-phosphate <=> D-Fructose 6-phosphate + D-Glyceraldehyde 3-phosphate. D-Fructose 6-phosphate + D-Glyceraldehyde 3-phosphate <=> D-Erythrose 4-phosphate + D-Xylulose 5-phosphate (R01067, EC 2.2.1.1). Catalysed by transketolase: F6B93_09345.
9. D-Fructose 6-phosphate <=> alpha-D-Glucose 6-phosphate. alpha-D-Glucose 6-phosphate <=> D-Fructose 6-phosphate (R13199, EC 5.3.1.9). Catalysed by glucose-6-phosphate isomerase: F6B93_18370.
10. alpha-D-Glucose 6-phosphate <=> beta-D-Glucose 6-phosphate (R02739, EC 5.3.1.9). Catalysed by glucose-6-phosphate isomerase: F6B93_18370.

Reaction sequence 7:
1. Pyruvate <=> (S)-2-Acetolactate. (S)-2-Acetolactate + CO2 <=> 2 Pyruvate (R00226, EC 2.2.1.6). Catalysed by acetolactate synthase I/II/III large subunit: F6B93_02400, F6B93_06915, F6B93_20185; acetolactate synthase I/III small subunit: ilvN (F6B93_06920).
2. (S)-2-Acetolactate <=> 3-Hydroxy-3-methyl-2-oxobutanoic acid (R05071, EC 1.1.1.86). Catalysed by ketol-acid reductoisomerase: ilvC (F6B93_06925).
3. 3-Hydroxy-3-methyl-2-oxobutanoic acid => (R)-2,3-Dihydroxy-3-methylbutanoate. (R)-2,3-Dihydroxy-3-methylbutanoate + NADP+ <=> 3-Hydroxy-3-methyl-2-oxobutanoic acid + NADPH + H+ (R04440, EC 1.1.1.86). Catalysed by ketol-acid reductoisomerase: ilvC.
* Alternative to steps 2-3: (S)-2-Acetolactate => (R)-2,3-Dihydroxy-3-methylbutanoate. (R)-2,3-Dihydroxy-3-methylbutanoate + NADP+ <=> (S)-2-Acetolactate + NADPH + H+ (R04439, EC 1.1.1.86). Catalysed by ketol-acid reductoisomerase: ilvC.
4. (R)-2,3-Dihydroxy-3-methylbutanoate <=> 3-Methyl-2-oxobutanoic acid. (R)-2,3-Dihydroxy-3-methylbutanoate <=> 3-Methyl-2-oxobutanoic acid + H2O (R04441, EC 4.2.1.9). Catalysed by dihydroxy-acid dehydratase: ilvD (F6B93_01615).
5. 3-Methyl-2-oxobutanoic acid <=> L-Valine. L-Valine + 2-Oxoglutarate <=> 3-Methyl-2-oxobutanoic acid + L-Glutamate (R01214, EC 2.6.1.42). Catalysed by branched-chain amino acid aminotransferase: F6B93_13690.
6. New starting compound: 2-Oxobutanoate <=> (S)-2-Aceto-2-hydroxybutanoate. Pyruvate + 2-Oxobutanoate <=> (S)-2-Aceto-2-hydroxybutanoate + CO2 (R08648, EC 2.2.1.6). Catalysed by acetolactate synthase I/II/III large subunit: F6B93_02400, F6B93_06915, F6B93_20185; acetolactate synthase I/III small subunit: ilvN.
7. (S)-2-Aceto-2-hydroxybutanoate <=> (R)-3-Hydroxy-3-methyl-2-oxopentanoate (R05069, EC 1.1.1.86). Catalysed by ketol-acid reductoisomerase: ilvC.
8. (R)-3-Hydroxy-3-methyl-2-oxopentanoate => (R)-2,3-Dihydroxy-3-methylpentanoate. (R)-2,3-Dihydroxy-3-methylpentanoate + NADP+ <=> (R)-3-Hydroxy-3-methyl-2-oxopentanoate + NADPH + H+ (R05068, EC 1.1.1.86). Catalysed by ketol-acid reductoisomerase: ilvC.
9. (R)-2,3-Dihydroxy-3-methylpentanoate <=> (S)-3-Methyl-2-oxopentanoic acid. (R)-2,3-Dihydroxy-3-methylpentanoate <=> (S)-3-Methyl-2-oxopentanoic acid + H2O (R05070, EC 4.2.1.9). Catalysed by dihydroxy-acid dehydratase: ilvD.
10. (S)-3-Methyl-2-oxopentanoic acid <=> L-Isoleucine. L-Isoleucine + 2-Oxoglutarate <=> (S)-3-Methyl-2-oxopentanoic acid + L-Glutamate (R02199, EC 2.6.1.42). Catalysed by branched-chain amino acid aminotransferase: F6B93_13690.

Reaction sequence 8:
1. alpha-D-Glucose <=> alpha-D-Glucose 6-phosphate. ATP + alpha-D-Glucose <=> ADP + alpha-D-Glucose 6-phosphate (R01786, EC 2.7.1.2). Catalysed by glucokinase: F6B93_04075. Alternatively: Polyphosphate + alpha-D-Glucose <=> Polyphosphate + alpha-D-Glucose 6-phosphate (R02189, EC 2.7.1.63). Catalysed by polyphosphate glucokinase: F6B93_08175.
2. alpha-D-Glucose 6-phosphate <=> D-Fructose 6-phosphate. Reaction R13199 (F6B93_18370), as in step 9 of reaction sequence 6.
3. D-Fructose 6-phosphate <=> D-Fructose 1,6-bisphosphate. ATP + D-Fructose 6-phosphate <=> ADP + D-Fructose 1,6-bisphosphate (R00756, EC 2.7.1.11). Catalysed by ATP-dependent phosphofructokinase / diphosphate-dependent phosphofructokinase: F6B93_06885, F6B93_21560.
4. D-Fructose 1,6-bisphosphate <=> Glycerone phosphate + D-Glyceraldehyde 3-phosphate (R01068, EC 4.1.2.13). Catalysed by fructose-bisphosphate aldolase, class I: F6B93_05935; fructose-bisphosphate aldolase, class II: fbaA (F6B93_02635).
5. Glycerone phosphate <=> D-Glyceraldehyde 3-phosphate. D-Glyceraldehyde 3-phosphate <=> Glycerone phosphate (R01015, EC 5.3.1.1). Catalysed by triosephosphate isomerase (TIM): F6B93_09285.
6. D-Glyceraldehyde 3-phosphate <=> 3-Phospho-D-glyceroyl phosphate. D-Glyceraldehyde 3-phosphate + Orthophosphate + NAD+ <=> 3-Phospho-D-glyceroyl phosphate + NADH + H+ (R01061, EC 1.2.1.12). Catalysed by glyceraldehyde 3-phosphate dehydrogenase (phosphorylating): gap (F6B93_09275).
7. 3-Phospho-D-glyceroyl phosphate <=> 3-Phospho-D-glycerate. ATP + 3-Phospho-D-glycerate <=> ADP + 3-Phospho-D-glyceroyl phosphate (R01512, EC 2.7.2.3). Catalysed by phosphoglycerate kinase: pgk (F6B93_09280).
8. 3-Phospho-D-glycerate <=> 2-Phospho-D-glycerate. 2-Phospho-D-glycerate <=> 3-Phospho-D-glycerate (R01518, EC 5.4.2.11). Catalysed by 2,3-bisphosphoglycerate-dependent phosphoglycerate mutase: F6B93_03290.
9. 2-Phospho-D-glycerate <=> Phosphoenolpyruvate. 2-Phospho-D-glycerate <=> Phosphoenolpyruvate + H2O (R00658, EC 4.2.1.11). Catalysed by enolase 1/2/3: eno (F6B93_17745).
10. Phosphoenolpyruvate <=> Pyruvate. ATP + Pyruvate <=> ADP + Phosphoenolpyruvate (R00200, EC 2.7.1.40). Catalysed by pyruvate kinase: pyk (F6B93_10090).

Reaction sequence 9:
1. 5-Phospho-alpha-D-ribose 1-diphosphate <=> 1-(5-Phospho-D-ribosyl)-ATP. 1-(5-Phospho-D-ribosyl)-ATP + Diphosphate <=> ATP + 5-Phospho-alpha-D-ribose 1-diphosphate (R01071, EC 2.4.2.17). Catalysed by ATP phosphoribosyltransferase: F6B93_13265.
2. 1-(5-Phospho-D-ribosyl)-ATP <=> Phosphoribosyl-AMP. 1-(5-Phospho-D-ribosyl)-ATP + H2O <=> Phosphoribosyl-AMP + Diphosphate (R04035, EC 3.6.1.31). Catalysed by phosphoribosyl-ATP pyrophosphohydrolase: F6B93_13270.
3. Phosphoribosyl-AMP <=> 5-(5-Phospho-D-ribosylaminoformimino)-1-(5-phosphoribosyl)-imidazole-4-carboxamide. Phosphoribosyl-AMP + H2O <=> 5-(5-Phospho-D-ribosylaminoformimino)-1-(5-phosphoribosyl)-imidazole-4-carboxamide (R04037, EC 3.5.4.19). Catalysed by phosphoribosyl-AMP cyclohydrolase: hisI (F6B93_10035).
4. 5-(5-Phospho-D-ribosylaminoformimino)-1-(5-phosphoribosyl)-imidazole-4-carboxamide <=> N-(5'-Phospho-D-1'-ribulosylformimino)-5-amino-1-(5''-phospho-D-ribosyl)-4-imidazolecarboxamide (R04640, EC 5.3.1.16). Catalysed by phosphoribosyl isomerase A: priA (F6B93_10020).
5. N-(5'-Phospho-D-1'-ribulosylformimino)-5-amino-1-(5''-phospho-D-ribosyl)-4-imidazolecarboxamide <=> D-erythro-1-(Imidazol-4-yl)glycerol 3-phosphate. N-(5'-Phospho-D-1'-ribulosylformimino)-5-amino-1-(5''-phospho-D-ribosyl)-4-imidazolecarboxamide + L-Glutamine <=> D-erythro-1-(Imidazol-4-yl)glycerol 3-phosphate + 1-(5'-Phosphoribosyl)-5-amino-4-imidazolecarboxamide + L-Glutamate (R04558, EC 4.3.2.10). Catalysed by imidazole glycerol-phosphate synthase subunit HisF: hisF (F6B93_10030); imidazole glycerol-phosphate synthase subunit HisH: hisH (F6B93_10015).
6. D-erythro-1-(Imidazol-4-yl)glycerol 3-phosphate <=> 3-(Imidazol-4-yl)-2-oxopropyl phosphate. D-erythro-1-(Imidazol-4-yl)glycerol 3-phosphate <=> 3-(Imidazol-4-yl)-2-oxopropyl phosphate + H2O (R03457, EC 4.2.1.19). Catalysed by imidazoleglycerol-phosphate dehydratase: hisB (F6B93_10010).
7. 3-(Imidazol-4-yl)-2-oxopropyl phosphate <=> L-Histidinol phosphate. L-Histidinol phosphate + 2-Oxoglutarate <=> 3-(Imidazol-4-yl)-2-oxopropyl phosphate + L-Glutamate (R03243, EC 2.6.1.9). Catalysed by histidinol-phosphate aminotransferase: F6B93_10005, F6B93_13860, F6B93_21740.
8. L-Histidinol phosphate <=> L-Histidinol. L-Histidinol phosphate + H2O <=> L-Histidinol + Orthophosphate (R03013, EC 3.1.3.15). Catalysed by histidinol-phosphatase: hisN (F6B93_06195).
9. L-Histidinol <=> L-Histidinal. L-Histidinol + NAD+ <=> L-Histidinal + NADH + H+ (R03012, EC 1.1.1.23). Catalysed by histidinol dehydrogenase: hisD (F6B93_10000).
10. L-Histidinal <=> L-Histidine. L-Histidinal + H2O + NAD+ <=> L-Histidine + NADH + H+ (R01163, EC 1.1.1.23). Catalysed by histidinol dehydrogenase: hisD.

Reaction sequence 10:
1. L-Aspartate <=> 4-Phospho-L-aspartate. ATP + L-Aspartate <=> ADP + 4-Phospho-L-aspartate (R00480, EC 2.7.2.4). Catalysed by aspartate kinase: F6B93_21355.
2. 4-Phospho-L-aspartate <=> L-Aspartate 4-semialdehyde. L-Aspartate 4-semialdehyde + Orthophosphate + NADP+ <=> 4-Phospho-L-aspartate + NADPH + H+ (R02291, EC 1.2.1.11). Catalysed by aspartate-semialdehyde dehydrogenase: F6B93_21350.
3. L-Aspartate 4-semialdehyde <=> (2S,4S)-4-Hydroxy-2,3,4,5-tetrahydrodipicolinate. L-Aspartate 4-semialdehyde + Pyruvate <=> (2S,4S)-4-Hydroxy-2,3,4,5-tetrahydrodipicolinate + H2O (R10147, EC 4.3.3.7). Catalysed by 4-hydroxy-tetrahydrodipicolinate synthase: dapA (F6B93_07925).
4. (2S,4S)-4-Hydroxy-2,3,4,5-tetrahydrodipicolinate <=> 2,3,4,5-Tetrahydrodipicolinate. 2,3,4,5-Tetrahydrodipicolinate + NAD+ + H2O <=> (2S,4S)-4-Hydroxy-2,3,4,5-tetrahydrodipicolinate + NADH + H+ (R04198, EC 1.17.1.8). Catalysed by 4-hydroxy-tetrahydrodipicolinate reductase: F6B93_07840. Alternatively: 2,3,4,5-Tetrahydrodipicolinate + NADP+ + H2O <=> (2S,4S)-4-Hydroxy-2,3,4,5-tetrahydrodipicolinate + NADPH + H+ (R04199, EC 1.17.1.8). Catalysed by 4-hydroxy-tetrahydrodipicolinate reductase: F6B93_07840.
5. 2,3,4,5-Tetrahydrodipicolinate <=> N-Succinyl-2-L-amino-6-oxoheptanedioate. Succinyl-CoA + 2,3,4,5-Tetrahydrodipicolinate + H2O <=> CoA + N-Succinyl-2-L-amino-6-oxoheptanedioate (R04365, EC 2.3.1.117). Catalysed by 2,3,4,5-tetrahydropyridine-2,6-dicarboxylate N-succinyltransferase: dapD (F6B93_16955).
6. N-Succinyl-2-L-amino-6-oxoheptanedioate <=> N-Succinyl-LL-2,6-diaminoheptanedioate. N-Succinyl-LL-2,6-diaminoheptanedioate + 2-Oxoglutarate <=> N-Succinyl-2-L-amino-6-oxoheptanedioate + L-Glutamate (R04475, EC 2.6.1.17). Catalysed by acetylornithine/N-succinyldiaminopimelate aminotransferase: F6B93_10310; N-succinyldiaminopimelate aminotransferase: F6B93_18925.
7. N-Succinyl-LL-2,6-diaminoheptanedioate <=> LL-2,6-Diaminoheptanedioate. N-Succinyl-LL-2,6-diaminoheptanedioate + H2O <=> Succinate + LL-2,6-Diaminoheptanedioate (R02734, EC 3.5.1.18). Catalysed by succinyl-diaminopimelate desuccinylase: F6B93_16950.
8. LL-2,6-Diaminoheptanedioate <=> meso-2,6-Diaminoheptanedioate (R02735, EC 5.1.1.7). Catalysed by diaminopimelate epimerase: F6B93_08045.
9. meso-2,6-Diaminoheptanedioate <=> L-Lysine. meso-2,6-Diaminoheptanedioate <=> L-Lysine + CO2 (R00451, EC 4.1.1.20). Catalysed by diaminopimelate decarboxylase: lysA (F6B93_16455).

Reaction sequence 11 (genes listed for only part of it):
1. L-Aspartate <=> 4-Phospho-L-aspartate. Reaction R00480 (F6B93_21355), as in step 1 of reaction sequence 10.
2. 4-Phospho-L-aspartate <=> L-Aspartate 4-semialdehyde. Reaction R02291 (F6B93_21350), as in step 2 of reaction sequence 10.
3. L-Aspartate 4-semialdehyde <=> L-Homoserine. L-Homoserine + NAD+ <=> L-Aspartate 4-semialdehyde + NADH + H+ (R01773, EC 1.1.1.3). Catalysed by homoserine dehydrogenase: F6B93_16450. Alternatively: L-Homoserine + NADP+ <=> L-Aspartate 4-semialdehyde + NADPH + H+ (R01775, EC 1.1.1.3). Catalysed by homoserine dehydrogenase: F6B93_16450.
4. L-Homoserine <=> O-Succinyl-L-homoserine. Succinyl-CoA + L-Homoserine <=> CoA + O-Succinyl-L-homoserine (R01777, EC 2.3.1.46). Catalysed by homoserine O-acetyltransferase/O-succinyltransferase: F6B93_05095.
5. O-Succinyl-L-homoserine <=> L-Cystathionine. O-Succinyl-L-homoserine + L-Cysteine <=> L-Cystathionine + Succinate (R03260, EC 2.5.1.48). Catalysed by cystathionine gamma-synthase: F6B93_17570.
6. From the product of step 3: L-Homoserine <=> O-Phospho-L-homoserine. ATP + L-Homoserine <=> ADP + O-Phospho-L-homoserine (R01771, EC 2.7.1.39). Catalysed by homoserine kinase: F6B93_16440.
7. O-Phospho-L-homoserine <=> L-Cystathionine. Reaction R13363. No gene is listed for this step.
8. L-Cystathionine <=> L-Homocysteine. L-Cystathionine + H2O <=> L-Homocysteine + Ammonia + Pyruvate (R01286, EC 4.4.1.13). Catalysed by cysteine-S-conjugate beta-lyase: F6B93_00555, F6B93_14280.
9. L-Homocysteine <=> L-Methionine. 5-Methyltetrahydrofolate + L-Homocysteine <=> Tetrahydrofolate + L-Methionine (R00946, EC 2.1.1.13). Catalysed by 5-methyltetrahydrofolate--homocysteine methyltransferase: metH (F6B93_13275). Alternatively: 5-Methyltetrahydropteroyltri-L-glutamate + L-Homocysteine <=> Tetrahydropteroyltri-L-glutamate + L-Methionine (R04405, EC 2.1.1.14). Catalysed by 5-methyltetrahydropteroyltriglutamate--homocysteine methyltransferase: metE (F6B93_17290).

Reaction sequence 12:
1. Cob(II)yrinate a,c diamide <=> Adenosyl cobyrinate a,c diamide. 2 ATP + 2 Cob(II)yrinate a,c diamide + [Reduced NADPH---hemoprotein reductase] <=> 2 Triphosphate + 2 Adenosyl cobyrinate a,c diamide + [Oxidized NADPH---hemoprotein reductase] (R12184, EC 2.5.1.17). Catalysed by cob(I)alamin adenosyltransferase: F6B93_16355; cob(I)alamin adenosyltransferase: cobO (F6B93_07620).
2. Adenosyl cobyrinate a,c diamide <=> Adenosyl cobyrinate hexaamide. Adenosyl cobyrinate a,c diamide + 4 L-Glutamine + 4 ATP + 4 H2O <=> Adenosyl cobyrinate hexaamide + 4 L-Glutamate + 4 Orthophosphate + 4 ADP (R05225, EC 6.3.5.10). Catalysed by adenosylcobyric acid synthase: F6B93_00950.
3. Adenosyl cobyrinate hexaamide <=> Adenosyl cobinamide. ATP + Adenosyl cobyrinate hexaamide + (R)-1-Aminopropan-2-ol <=> ADP + Orthophosphate + Adenosyl cobinamide (R07302, EC 6.3.1.10). Catalysed by adenosylcobinamide-phosphate synthase: F6B93_13885.
4. Adenosyl cobinamide <=> Adenosyl cobinamide phosphate. Adenosyl cobinamide + ATP <=> Adenosyl cobinamide phosphate + ADP (R05221, EC 2.7.1.156). Catalysed by adenosylcobinamide kinase / adenosylcobinamide-phosphate guanylyltransferase: F6B93_05930. Alternatively: Adenosyl cobinamide + GTP <=> Adenosyl cobinamide phosphate + GDP (R06558, EC 2.7.1.156). Catalysed by adenosylcobinamide kinase / adenosylcobinamide-phosphate guanylyltransferase: F6B93_05930.
* Alternative to steps 3-4: Adenosyl cobyrinate hexaamide <=> Adenosyl cobinamide phosphate. Adenosyl cobyrinate hexaamide + D-1-Aminopropan-2-ol O-phosphate + ATP <=> Adenosyl cobinamide phosphate + ADP + Orthophosphate (R06529, EC 6.3.1.10). Catalysed by adenosylcobinamide-phosphate synthase: F6B93_13885.
5. Adenosyl cobinamide phosphate <=> Adenosine-GDP-cobinamide. Adenosyl cobinamide phosphate + GTP <=> Adenosine-GDP-cobinamide + Diphosphate (R05222, EC 2.7.7.62). Catalysed by adenosylcobinamide kinase / adenosylcobinamide-phosphate guanylyltransferase: F6B93_05930.
6. New starting compound: Dimethylbenzimidazole <=> N1-(5-Phospho-alpha-D-ribosyl)-5,6-dimethylbenzimidazole. Nicotinate D-ribonucleotide + Dimethylbenzimidazole <=> Nicotinate + N1-(5-Phospho-alpha-D-ribosyl)-5,6-dimethylbenzimidazole + H+ (R04148, EC 2.4.2.21). Catalysed by nicotinate-nucleotide--dimethylbenzimidazole phosphoribosyltransferase: cobT (F6B93_13675).
7. N1-(5-Phospho-alpha-D-ribosyl)-5,6-dimethylbenzimidazole <=> alpha-Ribazole. N1-(5-Phospho-alpha-D-ribosyl)-5,6-dimethylbenzimidazole + H2O <=> alpha-Ribazole + Orthophosphate (R04594, EC 3.1.3.73). Catalysed by ribonuclease H / adenosylcobalamin/alpha-ribazole phosphatase: F6B93_13845.
8. Adenosine-GDP-cobinamide + alpha-Ribazole <=> Cobamide coenzyme. Cobamide coenzyme + GMP <=> Adenosine-GDP-cobinamide + alpha-Ribazole (R05223, EC 2.7.8.26). Catalysed by adenosylcobinamide-GDP ribazoletransferase: F6B93_13680.

Reaction sequence 13:
1. Oxaloacetate <=> Phosphoenolpyruvate. GTP + Oxaloacetate <=> GDP + Phosphoenolpyruvate + CO2 (R00431, EC 4.1.1.32). Catalysed by phosphoenolpyruvate carboxykinase (GTP): F6B93_01705. Alternatively: ITP + Oxaloacetate <=> IDP + Phosphoenolpyruvate + CO2 (R00726, EC 4.1.1.32). Catalysed by phosphoenolpyruvate carboxykinase (GTP): F6B93_01705.
2. Phosphoenolpyruvate <=> 2-Phospho-D-glycerate. Reaction R00658 (eno), as in step 9 of reaction sequence 8.
3. 2-Phospho-D-glycerate <=> 3-Phospho-D-glycerate. Reaction R01518 (F6B93_03290), as in step 8 of reaction sequence 8.
4. 3-Phospho-D-glycerate <=> 3-Phospho-D-glyceroyl phosphate. Reaction R01512 (pgk), as in step 7 of reaction sequence 8.
5. 3-Phospho-D-glyceroyl phosphate <=> D-Glyceraldehyde 3-phosphate. Reaction R01061 (gap), as in step 6 of reaction sequence 8.
6. D-Glyceraldehyde 3-phosphate <=> Glycerone phosphate. Reaction R01015 (F6B93_09285), as in step 5 of reaction sequence 8.
7. Glycerone phosphate + D-Glyceraldehyde 3-phosphate <=> D-Fructose 1,6-bisphosphate. Reaction R01068 (F6B93_05935, fbaA), as in step 4 of reaction sequence 8.
8. D-Fructose 1,6-bisphosphate <=> D-Fructose 6-phosphate. D-Fructose 1,6-bisphosphate + H2O <=> D-Fructose 6-phosphate + Orthophosphate (R00762, EC 3.1.3.11). Catalysed by fructose-1,6-bisphosphatase II: glpX (F6B93_17455); fructose-bisphosphatase: F6B93_05725.

Reaction sequence 14:
1. D-Glyceraldehyde 3-phosphate + Pyruvate <=> 1-Deoxy-D-xylulose 5-phosphate. Pyruvate + D-Glyceraldehyde 3-phosphate <=> 1-Deoxy-D-xylulose 5-phosphate + CO2 (R05636, EC 2.2.1.7). Catalysed by 1-deoxy-D-xylulose-5-phosphate synthase: dxs (F6B93_08280).
2. 1-Deoxy-D-xylulose 5-phosphate <=> 2-C-Methyl-D-erythritol 4-phosphate. 2-C-Methyl-D-erythritol 4-phosphate + NADP+ <=> 1-Deoxy-D-xylulose 5-phosphate + NADPH + H+ (R05688, EC 1.1.1.267). Catalysed by 1-deoxy-D-xylulose-5-phosphate reductoisomerase: F6B93_07430.
3. 2-C-Methyl-D-erythritol 4-phosphate <=> 4-(Cytidine 5'-diphospho)-2-C-methyl-D-erythritol. 2-C-Methyl-D-erythritol 4-phosphate + CTP <=> 4-(Cytidine 5'-diphospho)-2-C-methyl-D-erythritol + Diphosphate (R05633, EC 2.7.7.60). Catalysed by 2-C-methyl-D-erythritol 4-phosphate cytidylyltransferase: F6B93_20590.
4. 4-(Cytidine 5'-diphospho)-2-C-methyl-D-erythritol <=> 2-Phospho-4-(cytidine 5'-diphospho)-2-C-methyl-D-erythritol. 4-(Cytidine 5'-diphospho)-2-C-methyl-D-erythritol + ATP <=> 2-Phospho-4-(cytidine 5'-diphospho)-2-C-methyl-D-erythritol + ADP (R05634, EC 2.7.1.148). Catalysed by 4-diphosphocytidyl-2-C-methyl-D-erythritol kinase: F6B93_17860.
5. 2-Phospho-4-(cytidine 5'-diphospho)-2-C-methyl-D-erythritol <=> 2-C-Methyl-D-erythritol 2,4-cyclodiphosphate. 2-Phospho-4-(cytidine 5'-diphospho)-2-C-methyl-D-erythritol <=> 2-C-Methyl-D-erythritol 2,4-cyclodiphosphate + CMP (R05637, EC 4.6.1.12). Catalysed by 2-C-methyl-D-erythritol 2,4-cyclodiphosphate synthase: F6B93_20585.
6. 2-C-Methyl-D-erythritol 2,4-cyclodiphosphate <=> 1-Hydroxy-2-methyl-2-butenyl 4-diphosphate. 2-C-Methyl-D-erythritol 2,4-cyclodiphosphate + 2 Reduced ferredoxin <=> 1-Hydroxy-2-methyl-2-butenyl 4-diphosphate + H2O + 2 Oxidized ferredoxin (R08689, EC 1.17.7.1). Catalysed by (E)-4-hydroxy-3-methylbut-2-enyl-diphosphate synthase: ispG (F6B93_07440). Alternatively: 1-Hydroxy-2-methyl-2-butenyl 4-diphosphate + H2O + Oxidized flavodoxin <=> 2-C-Methyl-D-erythritol 2,4-cyclodiphosphate + Reduced flavodoxin (R10859, EC 1.17.7.3). Catalysed by (E)-4-hydroxy-3-methylbut-2-enyl-diphosphate synthase: ispG.
7. 1-Hydroxy-2-methyl-2-butenyl 4-diphosphate <=> Isopentenyl diphosphate. 1-Hydroxy-2-methyl-2-butenyl 4-diphosphate + 2 Reduced ferredoxin + 2 H+ <=> Isopentenyl diphosphate + 2 Oxidized ferredoxin + H2O (R05884, EC 1.17.7.4). Catalysed by 4-hydroxy-3-methylbut-2-en-1-yl diphosphate reductase: F6B93_17405.
8. Isopentenyl diphosphate <=> Dimethylallyl diphosphate (R01123, EC 5.3.3.2). Catalysed by isopentenyl-diphosphate Delta-isomerase: F6B93_17100.

Reaction sequence 15:
1. L-Glutamyl-tRNA(Glu) <=> (S)-4-Amino-5-oxopentanoate. L-Glutamyl-tRNA(Glu) + NADPH + H+ <=> (S)-4-Amino-5-oxopentanoate + tRNA(Glu) + NADP+ (R04109, EC 1.2.1.70). Catalysed by glutamyl-tRNA reductase: F6B93_03400.
2. (S)-4-Amino-5-oxopentanoate <=> 5-Aminolevulinate. 5-Aminolevulinate <=> (S)-4-Amino-5-oxopentanoate (R02272, EC 5.4.3.8). Catalysed by glutamate-1-semialdehyde 2,1-aminomutase: hemL (F6B93_03525).
3. 5-Aminolevulinate <=> Porphobilinogen. 2 5-Aminolevulinate <=> Porphobilinogen + 2 H2O (R00036, EC 4.2.1.24). Catalysed by porphobilinogen synthase: hemB (F6B93_03415).
4. Porphobilinogen <=> Hydroxymethylbilane. 4 Porphobilinogen + H2O <=> Hydroxymethylbilane + 4 Ammonia (R00084, EC 2.5.1.61). Catalysed by hydroxymethylbilane synthase: hemC (F6B93_03405).
5. Hydroxymethylbilane <=> Uroporphyrinogen III. Hydroxymethylbilane <=> Uroporphyrinogen III + H2O (R03165, EC 4.2.1.75). Catalysed by uroporphyrinogen-III synthase: F6B93_02000; uroporphyrinogen III methyltransferase / synthase: F6B93_03410.
6. Uroporphyrinogen III <=> Coproporphyrinogen III. Uroporphyrinogen III <=> Coproporphyrinogen III + 4 CO2 (R03197, EC 4.1.1.37). Catalysed by uroporphyrinogen decarboxylase: hemE (F6B93_08300).
7. Coproporphyrinogen III <=> Coproporphyrin III. Coproporphyrinogen III + 3 Oxygen <=> Coproporphyrin III + 3 Hydrogen peroxide (R04178, EC 1.3.3.15). Catalysed by protoporphyrinogen/coproporphyrinogen III oxidase: F6B93_08305.
8. Coproporphyrin III <=> Fe-coproporphyrin III. Fe-coproporphyrin III + 2 H+ <=> Coproporphyrin III + Fe2+ (R11329, EC 4.99.1.9). Catalysed by protoporphyrin/coproporphyrin ferrochelatase: F6B93_09520.
9. Fe-coproporphyrin III <=> Heme. Fe-coproporphyrin III + 2 Hydrogen peroxide <=> Heme + 2 CO2 + 4 H2O (R11522, EC 1.3.98.5). Catalysed by hydrogen peroxide-dependent heme synthase: F6B93_08310.

Reaction sequence 16:
1. ADP <=> dADP. dADP + Thioredoxin disulfide + H2O <=> Thioredoxin + ADP (R02017, EC 1.17.4.1). Catalysed by ribonucleoside-diphosphate reductase alpha chain: nrdE (F6B93_06645); ribonucleoside-diphosphate reductase beta chain: F6B93_01860, nrdF (F6B93_06660), nrdF (F6B93_19220).
2. dADP <=> dATP. ATP + dADP <=> ADP + dATP (R01137, EC 2.7.4.6). Catalysed by nucleoside-diphosphate kinase: F6B93_15425.
3. New starting compound: GDP <=> dGDP. dGDP + Thioredoxin disulfide + H2O <=> GDP + Thioredoxin (R02019, EC 1.17.4.1). Catalysed by ribonucleoside-diphosphate reductase alpha chain: nrdE; ribonucleoside-diphosphate reductase beta chain: F6B93_01860, nrdF.
4. dGDP <=> dGTP. ATP + dGDP <=> ADP + dGTP (R01857, EC 2.7.4.6). Catalysed by nucleoside-diphosphate kinase: F6B93_15425.
5. New starting compound: CDP <=> dCDP. dCDP + Thioredoxin disulfide + H2O <=> Thioredoxin + CDP (R02024, EC 1.17.4.1). Catalysed by ribonucleoside-diphosphate reductase alpha chain: nrdE; ribonucleoside-diphosphate reductase beta chain: F6B93_01860, nrdF.
6. dCDP <=> dCTP. ATP + dCDP <=> ADP + dCTP (R02326, EC 2.7.4.6). Catalysed by nucleoside-diphosphate kinase: F6B93_15425.
7. New starting compound: UDP <=> dUDP. dUDP + Thioredoxin disulfide + H2O <=> Thioredoxin + UDP (R02018, EC 1.17.4.1). Catalysed by ribonucleoside-diphosphate reductase alpha chain: nrdE; ribonucleoside-diphosphate reductase beta chain: F6B93_01860, nrdF.
8. dUDP <=> dUTP. ATP + dUDP <=> ADP + dUTP (R02331, EC 2.7.4.6). Catalysed by nucleoside-diphosphate kinase: F6B93_15425.

Reaction sequence 17:
1. L-Glutamyl-tRNA(Glu) <=> (S)-4-Amino-5-oxopentanoate. Reaction R04109 (F6B93_03400), as in step 1 of reaction sequence 15.
2. (S)-4-Amino-5-oxopentanoate <=> 5-Aminolevulinate. Reaction R02272 (hemL), as in step 2 of reaction sequence 15.
3. 5-Aminolevulinate <=> Porphobilinogen. Reaction R00036 (hemB), as in step 3 of reaction sequence 15.
4. Porphobilinogen <=> Hydroxymethylbilane. Reaction R00084 (hemC), as in step 4 of reaction sequence 15.
5. Hydroxymethylbilane <=> Uroporphyrinogen III. Reaction R03165 (F6B93_02000, F6B93_03410), as in step 5 of reaction sequence 15.
6. Uroporphyrinogen III <=> Precorrin 2. 2 S-Adenosyl-L-methionine + Uroporphyrinogen III <=> 2 S-Adenosyl-L-homocysteine + Precorrin 2 (R03194, EC 2.1.1.107). Catalysed by uroporphyrin-III C-methyltransferase / precorrin-2 dehydrogenase / sirohydrochlorin ferrochelatase: cobA (F6B93_07630); uroporphyrinogen III methyltransferase / synthase: F6B93_03410.
7. Precorrin 2 <=> Sirohydrochlorin. Precorrin 2 + NAD+ <=> Sirohydrochlorin + NADH + H+ (R03947, EC 1.3.1.76). Catalysed by uroporphyrin-III C-methyltransferase / precorrin-2 dehydrogenase / sirohydrochlorin ferrochelatase: cobA.
8. Sirohydrochlorin <=> Siroheme. Siroheme + 2 H+ <=> Fe2+ + Sirohydrochlorin (R02864, EC 4.99.1.4). Catalysed by uroporphyrin-III C-methyltransferase / precorrin-2 dehydrogenase / sirohydrochlorin ferrochelatase: cobA.

Reaction sequence 18 (genes listed for only part of it):
1. Oxaloacetate + Propanoyl-CoA <=> 2-Methylcitrate. 2-Methylcitrate + CoA <=> Propanoyl-CoA + Oxaloacetate + H2O (R00931, EC 2.3.3.5). Catalysed by 2-methylcitrate synthase: F6B93_17305.
2. 2-Methylcitrate <=> 2-Methyl-trans-aconitate. Reaction R11263. No gene is listed for this step.
3. 2-Methyl-trans-aconitate <=> (Z)-But-2-ene-1,2,3-tricarboxylate. Reaction R11264. No gene is listed for this step.
* Alternative to steps 2-3: 2-Methylcitrate <=> (Z)-But-2-ene-1,2,3-tricarboxylate. 2-Methylcitrate <=> (Z)-But-2-ene-1,2,3-tricarboxylate + H2O (R04424, EC 4.2.1.79). Catalysed by 2-methylcitrate dehydratase: F6B93_17315.
4. (Z)-But-2-ene-1,2,3-tricarboxylate <=> (2S,3R)-3-Hydroxybutane-1,2,3-tricarboxylate. (2S,3R)-3-Hydroxybutane-1,2,3-tricarboxylate <=> (Z)-But-2-ene-1,2,3-tricarboxylate + H2O (R04425, EC 4.2.1.99). Catalysed by aconitate hydratase A / 2-methylisocitrate dehydratase: acnA.

The pathway described above: Metabolic pathways - Mycobacterium spongiae
KEGG pathway mspg01100
